strep_therm (SystemsBioinformatics/dynamic-community-fba): Glycine and Serine Metabolism
Organism: an organism or community that the file does not name
4 reactions and 4 genes.
The model file names no subsystems; reactions are grouped by the subsystem or pathway that their identifiers have in BiGG, VMH, KEGG or MetaCyc, so a group may be only a fragment of its pathway.

1. D-serine deaminase, EC 4.3.1.18
   D Serine => Ammoniu + Pyruvate  (cytoplasm)
   Genes: CH8_0201

2. phosphoglycerate dehydrogenase, EC 1.1.1.95
   3 Phospho D glycerate + NAD+ => 3 Phosphohydroxypyruvate + H + Nicotinamide adenine dinucleotide reduced  (cytoplasm)
   Genes: CH8_1614

3. phosphoserine transaminase, EC 2.6.1.52
   3 Phosphohydroxypyruvate + L Glutamate => 2 Oxoglutarate + O Phospho L serine  (cytoplasm)
   Genes: CH8_1616

4. phosphoserine phosphatase (L-serine), EC 3.1.3.3
   H2O + O Phospho L serine => Phosphate + L Serine  (cytoplasm)
   Genes: CH8_1604